One subsystem of 37915.26 (emmamglass/ProbioticsAndWomensHealth), a genome-scale metabolic model of Dietzia maris: 20 reactions and 63 genes.
The model file names no subsystems; reactions are grouped by the subsystem or pathway that their identifiers have in BiGG, VMH, KEGG or MetaCyc, so a group may be only a fragment of its pathway.
The model names genes by KEGG entries, such as dpc:A6048_15935. These are probably homologs, not this organism's own genes.

- Isovaleryl-CoA + FAD ⇌ Dimethylacryloyl-CoA + FADH2 in the cytosol. Isovaleryl-Coa Dehydrogenase (EC 1.3.8.4, 1.3.99.10, 1.3.99.3), encoded by dpc:A6048_15935 or rpa:RPA1709 or eke:EK0264_13625 or dit:C3V38_05995 or rpa:RPA1710 or dlu:A6035_05125 or dein:DAAJ005_01460 or dlu:A6035_15050 or otr:OTERR_22130 or rha:RHA1_ro10306 or dit:C3V38_11985 or dit:C3V38_00370 or dlu:A6035_02855 or dpc:A6048_13125 or dlu:A6035_02850 or fre:Franean1_4497 or mhas:MHAS_01396 or dit:C3V38_01715 or jte:ASJ30_02600 or adk:Alide2_0084 or dit:C3V38_10915 or rca:Rcas_1889.
- H2O + Dimethylacryloyl-CoA ⇌ 3-Hydroxyisovaleryl-CoA in the cytosol. Enoyl-Coa Hydratase, 3-Hydroxyisovaleryl-Coa Forming (EC 4.2.1.17), encoded by dpc:A6048_03245 or dex:HWD60_13890 or dlu:A6035_11510 or dlu:A6035_04105 or dlu:A6035_04310 or dit:C3V38_00930 or rav:AAT18_24860 or dit:C3V38_08855 or dpc:A6048_03390 or dlu:A6035_03470 or dit:C3V38_05975 or dpc:A6048_03785 or gpo:GPOL_c40270.
- ATP + H2CO3 + Dimethylacryloyl-CoA → 3-Methylglutaconyl-CoA + ADP + Phosphate + H+ in the cytosol. Beta-Methylcrotonyl-Coa Carboxylase (EC 6.4.1.4), encoded by cari:FNU76_05700 or dlu:A6035_11000.
- (2R)-3-hydroxy-2-methylpropanoate + NAD ⇌ (2S)-2-methyl-3-oxopropanoate + NADH + H+ in the cytosol. 3-Hydroxy-2-methylpropanoate:NAD+ oxidoreductase (EC 1.1.1.31, 1.1.1.35), encoded by blut:EW640_11700 or pnp:IJ22_04600 or rhj:HZY79_16025 or dlu:A6035_04105 or nfa:NFA_46610 or dpc:A6048_12550.
- NAD + CoA + (2S)-2-methyl-3-oxopropanoate ⇌ NADH + CO2 + Propionyl-CoA in the cytosol. Methylmalonate-Semialdehyde Dehydrogenase (Acylating) (EC 1.2.1.27), encoded by dpc:A6048_12560.
- ATP + Propionyl-CoA + H2CO3 → D-methylmalonyl-CoA + ADP + Phosphate + H+ in the cytosol. Propionyl-Coa Carboxylase (EC 6.4.1.3), encoded by dit:C3V38_10575 or cdh:CDB402_2049 or dit:C3V38_01180 or dpc:A6048_05945 or dpc:A6048_12495 or dlu:A6035_04775.
- L-methylmalonyl-CoA ⇌ D-methylmalonyl-CoA in the cytosol. Methylmalonyl-Coa Epimerase (EC 5.1.99.1), encoded by dlu:A6035_09335.
- 2-Methylacetoacetyl-CoA + CoA ⇌ Acetyl-CoA + Propionyl-CoA in the cytosol. Acetyl-Coa C-Acyltransferase (EC 2.3.1.16, 2.3.1.9), encoded by dit:C3V38_00365 or dpc:A6048_13135.
- L-Valine + 2-Oxoglutarate ⇌ 3-Methyl-2-oxobutanoate + L-Glutamate in the cytosol. Valine Transaminase (EC 2.6.1.42, 2.6.1.6), encoded by dpc:A6048_06140.
- L-Isoleucine + 2-Oxoglutarate ⇌ 3MOP + L-Glutamate in the cytosol. Isoleucine Transaminase (EC 2.6.1.42), encoded by dpc:A6048_06140.
- L-Leucine + 2-Oxoglutarate ⇌ 4MOP + L-Glutamate in the cytosol. BRANCHED-CHAINAMINOTRANSFERLEU-RXN (EC 2.6.1.42, 2.6.1.6, 2.6.1.67), encoded by dpc:A6048_06140.
- TPP + H+ + 4MOP ⇌ 3-Methyl-1-hydroxybutyl-TPP + CO2 in the cytosol. 3-methyl-2-oxobutanoate dehydrogenase, 4-Methyl-2-oxopentanoate transforming (EC 1.2.4.4), encoded by sta:STHERM_c19760.
- TPP + H+ + 3MOP ⇌ 2-Methyl-1-hydroxybutyl-TPP + CO2 in the cytosol. 3-methyl-2-oxobutanoate dehydrogenase, 3-Methyl-2-oxopentanoate transforming (EC 1.2.4.4), encoded by sta:STHERM_c19760.
- TPP + H+ + 3-Methyl-2-oxobutanoate ⇌ CO2 + 2-Methyl-1-hydroxypropyl-TPP in the cytosol. 3-methyl-2-oxobutanoate dehydrogenase (EC 1.2.4.4), encoded by sta:STHERM_c19760.
- 2-Methyl-1-hydroxypropyl-TPP + Lipoamide ⇌ TPP + S-(2-Methylpropionyl)-dihydrolipoamide in the cytosol. 3-methyl-2-oxobutanoate dehydrogenase, 2-Methyl-1-hydroxypropyl-ThPP transforming (EC 1.2.4.4), encoded by sta:STHERM_c19760.
- Methacrylyl-CoA + H2O ⇌ (S)-3-Hydroxyisobutyryl-CoA in the cytosol. (S)-3-Hydroxyisobutyryl-CoA hydro-lyase (EC 4.2.1.17), encoded by dpc:A6048_03245 or dex:HWD60_13890 or dlu:A6035_11510 or dlu:A6035_04105 or dlu:A6035_04310 or dit:C3V38_00930 or rav:AAT18_24860 or dit:C3V38_08855 or dpc:A6048_03390 or dlu:A6035_03470 or dit:C3V38_05975 or dpc:A6048_03785 or gpo:GPOL_c40270.
- 2-methyl-3-hydroxy-butyryl-CoA ⇌ Tiglyl-CoA + H2O in the cytosol. Unsaturated Acyl-Coa Hydratase (EC 4.2.1.17), encoded by dpc:A6048_03245 or dex:HWD60_13890 or dlu:A6035_11510 or dlu:A6035_04105 or dlu:A6035_04310 or dit:C3V38_00930 or rav:AAT18_24860 or dit:C3V38_08855 or dpc:A6048_03390 or dlu:A6035_03470 or dit:C3V38_05975 or dpc:A6048_03785 or gpo:GPOL_c40270.
- 3-Oxo-2-methylpropanoate + H2O + NAD ⇌ Methylmalonate + NADH + 2 H+ in the cytosol. (S)-Methylmalonate semialdehyde:NAD+ oxidoreductase (EC 1.2.1.3), encoded by dlu:A6035_11700 or dlu:A6035_05110 or cad:Curi_c27520 or sld:T261_0279 or diz:CT688_14905.
- NAD + 2-methyl-3-hydroxy-butyryl-CoA ⇌ NADH + H+ + 2-Methylacetoacetyl-CoA in the cytosol. (2S,3S)-3-hydroxy-2-methylbutanoyl-CoA:NAD+ oxidoreductase (EC 1.1.1.178, 1.1.1.35), encoded by sale:EPH95_16455 or bhk:B4U37_08440 or dlu:A6035_04105.
- L-methylmalonyl-CoA ⇌ Succinyl-CoA in the cytosol. (R)-Methylmalonyl-Coa Coa-Carbonylmutase (EC 5.4.99.2), encoded by dit:C3V38_13845 or dlu:A6035_07885.

Subsystem: Valine, leucine and isoleucine degradation